One subsystem of 2702.454 (emmamglass/bacterialvaginosis_interactions), a genome-scale metabolic model of Gardnerella vaginalis: 4 reactions and 4 genes.
The model file names no subsystems; reactions are grouped by the subsystem or pathway that their identifiers have in BiGG, VMH, KEGG or MetaCyc, so a group may be only a fragment of its pathway.
Identifiers like gvg:HMPREF0421_20976 are KEGG genes, often of other species, which seem to stand in for this genome's matching genes.

1. NTP:pyruvate O2-phosphotransferase, EC 2.7.1.40
   NTP + Pyruvate <=> NDP + Phosphoenolpyruvate + H+  (cytosol)
   Genes: gvg:HMPREF0421_20976

2. Phosphoenolpyruvate Carboxylase, EC 4.1.1.31
   H2O + CO2 + Phosphoenolpyruvate <=> Phosphate + Oxaloacetate + H+  (cytosol)
   Genes: gvh:HMPREF9231_0029

3. Glyoxalase Ii, EC 3.1.2.6
   (R)-S-Lactoylglutathione + H2O <=> GSH + D-Lactate + H+  (cytosol)
   Genes: hde:HDEF_2129

4. Pyruvate Formate Lyase, EC 2.3.1.54
   CoA + Pyruvate <=> Acetyl-CoA + Formate  (cytosol)
   Genes: gvg:HMPREF0421_20633

Subsystem: Pyruvate metabolism